Monobactam biosynthesis - Burkholderia sp. CCGE1003
KEGG pathway bgf00261
Organism: Burkholderia sp. CCGE1003 (Prokaryotes > Bacteria > Betaproteobacteria > Burkholderia)
Derived from the reference map by orthology, which does not show that the pathway is active here.
Class: Metabolism > Biosynthesis of other secondary metabolites

## Reactions
  L-4-Hydroxyphenylglycine + L-Arginine + L-Serine => Nocardicin G. 5 ATP + 3 L-4-Hydroxyphenylglycine + L-Arginine + L-Serine + H2O <=> 5 AMP + 5 Diphosphate + Nocardicin G + L-4-Hydroxyphenylglycyl-L-arginine (R10880). Catalysed by MbtH protein: BC1003_2226.
  L-Aspartate => 4-Phospho-L-aspartate. ATP + L-Aspartate <=> ADP + 4-Phospho-L-aspartate (R00480, EC 2.7.2.4). Catalysed by aspartate kinase: BC1003_1239.
  Sulfate => Adenylyl sulfate. ATP + Sulfate <=> Diphosphate + Adenylyl sulfate (R00529, EC 2.7.7.4). Catalysed by sulfate adenylyltransferase subunit 1: BC1003_0841; sulfate adenylyltransferase subunit 2: BC1003_0840.
  Pyruvate + L-Aspartate 4-semialdehyde => (2S,4S)-4-Hydroxy-2,3,4,5-tetrahydrodipicolinate. L-Aspartate 4-semialdehyde + Pyruvate <=> (2S,4S)-4-Hydroxy-2,3,4,5-tetrahydrodipicolinate + H2O (R10147, EC 4.3.3.7). Catalysed by 4-hydroxy-tetrahydrodipicolinate synthase: BC1003_4132, BC1003_1197, BC1003_6035.
  (2S,4S)-4-Hydroxy-2,3,4,5-tetrahydrodipicolinate => 2,3,4,5-Tetrahydrodipicolinate. 2,3,4,5-Tetrahydrodipicolinate + NAD+ + H2O <=> (2S,4S)-4-Hydroxy-2,3,4,5-tetrahydrodipicolinate + NADH + H+ (R04198, EC 1.17.1.8). Catalysed by 4-hydroxy-tetrahydrodipicolinate reductase: BC1003_2963.
  (2S,4S)-4-Hydroxy-2,3,4,5-tetrahydrodipicolinate => 2,3,4,5-Tetrahydrodipicolinate. 2,3,4,5-Tetrahydrodipicolinate + NADP+ + H2O <=> (2S,4S)-4-Hydroxy-2,3,4,5-tetrahydrodipicolinate + NADPH + H+ (R04199, EC 1.17.1.8). Catalysed by 4-hydroxy-tetrahydrodipicolinate reductase: BC1003_2963.

## Other genes on the map
  BC1003_4593: aspartate-semialdehyde dehydrogenase [K00133; EC 1.2.1.11]
